BiGGr 562_59170: Inorganic Ion Transport and Metabolism
Organism: Escherichia coli (genome 562.59170)
68 reactions and 68 genes.
The model file names no subsystems; reactions are grouped by the subsystem or pathway that their identifiers have in BiGG, VMH, KEGG or MetaCyc, so a group may be only a fragment of its pathway.

1. sulfate transport via ABC system (periplasm), EC 3.6.3.25
   ATP(4-) [cytosol] + H2O [cytosol] + sulfate [periplasm] => ADP(3-) [cytosol] + hydron [cytosol] + phosphate [cytosol] + sulfate [cytosol]
   Genes: (PCLCEADO_04173 and PCLCEADO_04172 and PCLCEADO_04174 and PCLCEADO_04171) or (PCLCEADO_01416 and PCLCEADO_01415 and PCLCEADO_01417) or (PCLCEADO_04174 and PCLCEADO_04173 and PCLCEADO_04172 and PCLCEADO_02670)

2. nitrite transport in via proton symport, reversible (periplasm)
   hydron [periplasm] + nitrite [periplasm] <=> hydron [cytosol] + nitrite [cytosol]
   Genes: PCLCEADO_00975 or PCLCEADO_03238

3. chloride transport out via proton antiport (2:1) (periplasm)
   2 chloride [periplasm] + hydron [cytosol] => 2 chloride [cytosol] + hydron [periplasm]
   Genes: PCLCEADO_02038

4. potassium transport in via proton symport (periplasm)
   hydron [periplasm] + potassium(1+) [periplasm] => hydron [cytosol] + potassium(1+) [cytosol]
   Genes: (PCLCEADO_02742 and PCLCEADO_00825 and PCLCEADO_03303) or PCLCEADO_00948 or PCLCEADO_02839

5. selenate glutathione reductase
   4 glutathionate(1-) + 2 hydron + selenite(2-) => selenodiglutathione(2-) + glutathione disulfide(2-) + 3 H2O  (cytosol)

6. selenate glutathione reductase II
   selenodiglutathione(2-) + hydron + NADPH(4-) => glutathioselenol(1-) + glutathionate(1-) + NADP(3-)  (cytosol)

7. selenate glutathione reductase III
   glutathioselenol(1-) + NADPH(4-) => glutathionate(1-) + NADP(3-) + selanide  (cytosol)

8. arsenate reductase, EC 1.20.4.1
   arsenate(3-) + 2 glutathionate(1-) => arsenite(3-) + glutathione disulfide(2-) + H2O  (cytosol)
   Genes: PCLCEADO_04105

9. magnesium (Mg+2) transport in/out via proton antiport (periplasm)
   2 hydron [cytosol] + magnesium(2+) [periplasm] <=> 2 hydron [periplasm] + magnesium(2+) [cytosol]

10. aerobactin secretion (to periplasm)
   aerobactinate(3-) [cytosol] + hydron [periplasm] => aerobactinate(3-) [periplasm] + hydron [cytosol]

11. enterochelin transport (secretion periplasm)
   enterobactin [periplasm] + hydron [periplasm] => enterobactin [extracellular space] + hydron [cytosol]
   Genes: PCLCEADO_03547

12. ferroxidase, EC 1.16.3.1
   4 iron(2+) + 4 hydron + dioxygen => 4 iron(3+) + 2 H2O  (periplasm)
   Genes: PCLCEADO_02070 or PCLCEADO_03269

13. iron (III) transport via ABC system (periplasm to cytoplasm), EC 3.6.3.30
   ATP(4-) [cytosol] + iron(3+) [periplasm] + H2O [cytosol] => ADP(3-) [cytosol] + iron(3+) [cytosol] + hydron [cytosol] + phosphate [cytosol]

14. cadmium (Cd+2) transport out via proton antiport (periplasm)
   cadmium(2+) [cytosol] + hydron [periplasm] => cadmium(2+) [periplasm] + hydron [cytosol]
   Genes: PCLCEADO_02672 or PCLCEADO_01428

15. cadmium (+2) transport in via permease (no H+)
   cadmium(2+) [periplasm] => cadmium(2+) [cytosol]
   Genes: PCLCEADO_03543

16. Cadmium (Cd+2) ABC transporter (periplasm), EC 3.6.3.3, 3.6.3.46
   ATP(4-) [cytosol] + cadmium(2+) [cytosol] + H2O [cytosol] => ADP(3-) [cytosol] + cadmium(2+) [periplasm] + hydron [cytosol] + phosphate [cytosol]
   Genes: PCLCEADO_03140

17. iron (II) transport in via proton symport (periplasm)
   iron(2+) [periplasm] + hydron [periplasm] => iron(2+) [cytosol] + hydron [cytosol]
   Genes: PCLCEADO_04203

18. iron (Fe+2) transport out via proton antiport (periplasm)
   iron(2+) [cytosol] + hydron [periplasm] => iron(2+) [periplasm] + hydron [cytosol]
   Genes: PCLCEADO_02672

19. iron (II) transport via ABC system (periplasm)
   ATP(4-) [cytosol] + iron(2+) [periplasm] + H2O [cytosol] => ADP(3-) [cytosol] + iron(2+) [cytosol] + hydron [cytosol] + phosphate [cytosol]
   Genes: PCLCEADO_03202

20. iron (+2) transport in via permease (no H+)
   iron(2+) [periplasm] => iron(2+) [cytosol]
   Genes: PCLCEADO_03543

21. sodium proton antiporter (H:NA is 1.5) (periplasm)
   3 hydron [periplasm] + 2 sodium(1+) [cytosol] => 3 hydron [cytosol] + 2 sodium(1+) [periplasm]
   Genes: PCLCEADO_01018

22. calcium / sodium antiporter (1:1)
   calcium(2+) [cytosol] + sodium(1+) [periplasm] <=> calcium(2+) [periplasm] + sodium(1+) [cytosol]
   Genes: PCLCEADO_03389

23. sodium proton antiporter (H:NA is 2) (periplasm)
   2 hydron [periplasm] + sodium(1+) [cytosol] => 2 hydron [cytosol] + sodium(1+) [periplasm]
   Genes: PCLCEADO_02173

24. sodium transport out via proton antiport (cytoplasm to periplasm)
   hydron [periplasm] + sodium(1+) [cytosol] => hydron [cytosol] + sodium(1+) [periplasm]
   Genes: PCLCEADO_01335 or PCLCEADO_00983

25. zinc (Zn+2) transport out via proton antiport (periplasm)
   hydron [periplasm] + zinc(2+) [cytosol] => hydron [cytosol] + zinc(2+) [periplasm]
   Genes: PCLCEADO_02672 or PCLCEADO_01428

26. zinc (Zn+2) transport via ABC system (periplasm), EC 3.6.3.5
   ATP(4-) [cytosol] + H2O [cytosol] + zinc(2+) [periplasm] => ADP(3-) [cytosol] + hydron [cytosol] + phosphate [cytosol] + zinc(2+) [cytosol]
   Genes: PCLCEADO_00312 and PCLCEADO_00313 and PCLCEADO_00314

27. Zinc (Zn+2) ABC transporter, efflux (periplasm), EC 3.6.3.5
   ATP(4-) [cytosol] + H2O [cytosol] + zinc(2+) [cytosol] => ADP(3-) [cytosol] + hydron [cytosol] + phosphate [cytosol] + zinc(2+) [periplasm]
   Genes: PCLCEADO_03140

28. zinc transport in via permease (no H+)
   zinc(2+) [periplasm] => zinc(2+) [cytosol]
   Genes: PCLCEADO_03543

29. potassium transport out via proton antiport (periplasm)
   hydron [periplasm] + potassium(1+) [cytosol] => hydron [cytosol] + potassium(1+) [periplasm]
   Genes: PCLCEADO_03255 or PCLCEADO_02142 or PCLCEADO_00983 or PCLCEADO_01335

30. Potassium ABC transporter (periplasm), EC 3.6.3.10, 3.6.3.12
   ATP(4-) [cytosol] + H2O [cytosol] + potassium(1+) [periplasm] => ADP(3-) [cytosol] + hydron [cytosol] + potassium(1+) [cytosol] + phosphate [cytosol]
   Genes: PCLCEADO_01482 and PCLCEADO_01483 and PCLCEADO_01484

31. mercury (Hg+2) transport out via proton antiport (periplasm)
   hydron [periplasm] + mercury(2+) [cytosol] => hydron [cytosol] + mercury(2+) [periplasm]
   Genes: PCLCEADO_02672

32. sulfate transport in via proton symport (periplasm to cytoplasm)
   hydron [periplasm] + sulfate [periplasm] => hydron [cytosol] + sulfate [cytosol]
   Genes: PCLCEADO_04182

33. Cuprous Oxidase (Cu+1), EC 1.16.3
   4 copper(1+) + 4 hydron + dioxygen => 4 copper(2+) + 2 H2O  (periplasm)
   Genes: PCLCEADO_02070

34. copper transport in via permease (no H+)
   copper(2+) [periplasm] => copper(2+) [cytosol]
   Genes: PCLCEADO_03543

35. Copper (Cu+2) ABC transporter (periplasm), EC 3.6.3, 3.6.3.4
   ATP(4-) [cytosol] + copper(2+) [cytosol] + H2O [cytosol] => ADP(3-) [cytosol] + copper(2+) [periplasm] + hydron [cytosol] + phosphate [cytosol]
   Genes: PCLCEADO_03140

36. cobalt (Co+2) transport out via proton antiport (periplasm)
   cobalt(2+) [cytosol] + hydron [periplasm] => cobalt(2+) [periplasm] + hydron [cytosol]
   Genes: PCLCEADO_01428 or PCLCEADO_02672

37. cobalt transport in via permease (no H+)
   cobalt(2+) [periplasm] => cobalt(2+) [cytosol]
   Genes: PCLCEADO_03543 or PCLCEADO_02774

38. Cobalt (Co+2) ABC transporter (periplasm)
   ATP(4-) [cytosol] + cobalt(2+) [cytosol] + H2O [cytosol] => ADP(3-) [cytosol] + cobalt(2+) [periplasm] + hydron [cytosol] + phosphate [cytosol]
   Genes: PCLCEADO_03140

39. calcium (Ca+2) transport out via proton antiport (periplasm)
   calcium(2+) [cytosol] + hydron [periplasm] => calcium(2+) [periplasm] + hydron [cytosol]
   Genes: PCLCEADO_00983

40. nickle (Ni+2) transport out via proton antiport (periplasm)
   hydron [periplasm] + nickel(2+) [cytosol] => hydron [cytosol] + nickel(2+) [periplasm]
   Genes: PCLCEADO_02672 or PCLCEADO_01428

41. nickel transport via ABC system (uptake, periplasm), EC 3.6.3.24
   ATP(4-) [cytosol] + H2O [cytosol] + nickel(2+) [periplasm] => ADP(3-) [cytosol] + hydron [cytosol] + nickel(2+) [cytosol] + phosphate [cytosol]
   Genes: (PCLCEADO_03129 and PCLCEADO_03133 and PCLCEADO_03130 and PCLCEADO_03132 and PCLCEADO_03131) or PCLCEADO_02330

42. Nickle (Ni+2) ABC transporter (periplasm), EC 3.6.3.24
   ATP(4-) [cytosol] + H2O [cytosol] + nickel(2+) [cytosol] => ADP(3-) [cytosol] + hydron [cytosol] + nickel(2+) [periplasm] + phosphate [cytosol]
   Genes: PCLCEADO_03140

43. nickel (+2) transport in via permease (no H+)
   nickel(2+) [periplasm] => nickel(2+) [cytosol]
   Genes: PCLCEADO_02774

44. manganese (Mn+2) transport out via proton antiport (periplasm)
   hydron [periplasm] + manganese(2+) [cytosol] => hydron [cytosol] + manganese(2+) [periplasm]
   Genes: PCLCEADO_02672 or PCLCEADO_01428

45. manganese transport in via permease (no H+)
   manganese(2+) [periplasm] => manganese(2+) [cytosol]
   Genes: PCLCEADO_03543

46. phosphate reversible transport via symport (periplasm)
   hydron [periplasm] + phosphate [periplasm] => hydron [cytosol] + phosphate [cytosol]
   Genes: PCLCEADO_03117 or PCLCEADO_03588

47. nitrate transport in via nitrite antiport (periplasm)
   nitrite [cytosol] + nitrate [periplasm] => nitrite [periplasm] + nitrate [cytosol]
   Genes: PCLCEADO_00975 or PCLCEADO_00674

48. Enterochelin Esterase, EC 3.1.1
   enterobactin + 3 H2O => 3 N-(2,3-dihydroxybenzoyl)-L-serinate + 3 hydron  (cytosol)
   Genes: PCLCEADO_01591

49. Copper (Cu +1) ABC transporter (periplasm), EC 3.6.3.54
   ATP(4-) [cytosol] + copper(1+) [cytosol] + H2O [cytosol] => ADP(3-) [cytosol] + copper(1+) [periplasm] + hydron [cytosol] + phosphate [cytosol]
   Genes: PCLCEADO_01727

50. Mercury (Hg+2) ABC transporter (periplasm)
   ATP(4-) [cytosol] + H2O [cytosol] + mercury(2+) [cytosol] => ADP(3-) [cytosol] + hydron [cytosol] + mercury(2+) [periplasm] + phosphate [cytosol]
   Genes: PCLCEADO_03140

51. silver transport out via proton antiport
   silver(1+) [cytosol] + hydron [extracellular space] => silver(1+) [extracellular space] + hydron [cytosol]
   Genes: PCLCEADO_01605 and PCLCEADO_01603 and PCLCEADO_01604 and PCLCEADO_01602

52. ammonia reversible transport (periplasm)
   ammonium [periplasm] <=> ammonium [cytosol]
   Genes: PCLCEADO_01759

53. phosphate transport via ABC system (uptake, periplasm), EC 3.6.3.27
   ATP(4-) [cytosol] + H2O [cytosol] + phosphate [periplasm] => ADP(3-) [cytosol] + hydron [cytosol] + 2 phosphate [cytosol]
   Genes: PCLCEADO_02865 and PCLCEADO_02863 and PCLCEADO_02862 and PCLCEADO_02864

54. tungstate transport via ABC system (periplasm), EC 3.6.3.55
   ATP(4-) [cytosol] + H2O [cytosol] + tungstate [periplasm] => ADP(3-) [cytosol] + hydron [cytosol] + phosphate [cytosol] + tungstate [cytosol]
   Genes: PCLCEADO_01416 and PCLCEADO_01415 and PCLCEADO_01417

55. molybdate transport via ABC system (periplasm), EC 3.6.3.29
   ATP(4-) [cytosol] + H2O [cytosol] + molybdate [periplasm] => ADP(3-) [cytosol] + hydron [cytosol] + molybdate [cytosol] + phosphate [cytosol]
   Genes: (PCLCEADO_01416 and PCLCEADO_01415 and PCLCEADO_01417) or (PCLCEADO_04174 and PCLCEADO_04173 and PCLCEADO_04172 and PCLCEADO_02670) or (PCLCEADO_04171 and PCLCEADO_04174 and PCLCEADO_04173 and PCLCEADO_04172)

56. Magnesium (Mg+2) ABC transporter (ubtake, periplasm), EC 3.6.3.2
   ATP(4-) [cytosol] + H2O [cytosol] + magnesium(2+) [periplasm] => ADP(3-) [cytosol] + hydron [cytosol] + magnesium(2+) [cytosol] + phosphate [cytosol]
   Genes: PCLCEADO_02330

57. magnesium (+2) transport in via diffusion
   magnesium(2+) [periplasm] => magnesium(2+) [cytosol]
   Genes: PCLCEADO_02774

58. selenatenate transport via ABC system (periplasm)
   ATP(4-) [cytosol] + H2O [cytosol] + selenate [periplasm] => ADP(3-) [cytosol] + hydron [cytosol] + phosphate [cytosol] + selenate [cytosol]
   Genes: (PCLCEADO_04173 and PCLCEADO_04174 and PCLCEADO_04171 and PCLCEADO_04172) or (PCLCEADO_04173 and PCLCEADO_04174 and PCLCEADO_02670 and PCLCEADO_04172)

59. selenate reductase
   menaquinol-8 + selenate => H2O + menaquinone-8 + selenite(2-)  (cytosol)
   Genes: PCLCEADO_00579 and PCLCEADO_00578 and PCLCEADO_00580 and PCLCEADO_00581

60. chloride ion transport in via diffusion (periplasm)
   chloride [periplasm] => chloride [cytosol]
   Genes: PCLCEADO_00576

61. phosphate export via facillated diffusion (periplasm)
   phosphate [cytosol] => phosphate [periplasm]
   Genes: PCLCEADO_02561

62. aminoalkylphosphonate N-acetyltransferase
   acetyl-CoA(4-) + (aminomethyl)phosphonate(1-) => (acetamidomethyl)phosphonate(1-) + coenzyme A(4-)  (cytosol)
   Genes: PCLCEADO_02487

63. selenite ABC transporter (periplasm)
   ATP(4-) [cytosol] + H2O [cytosol] + selenite(2-) [periplasm] => ADP(3-) [cytosol] + hydron [cytosol] + phosphate [cytosol] + selenite(2-) [cytosol]
   Genes: (PCLCEADO_04173 and PCLCEADO_04174 and PCLCEADO_04171 and PCLCEADO_04172) or (PCLCEADO_04173 and PCLCEADO_04174 and PCLCEADO_02670 and PCLCEADO_04172)

64. o2 transport via diffusion (periplasm)
   dioxygen [periplasm] <=> dioxygen [cytosol]
   Genes: none (spontaneous)

65. Hydrogen sulfide oxidation
   hydrogen sulfide + 2 dioxygen => 2 hydron + sulfate  (cytosol)

66. NO transport (diffusion)
   nitric oxide [periplasm] <=> nitric oxide [cytosol]
   Genes: none (spontaneous)

67. nitrious oxide transport (diffusion)
   dinitrogen oxide [periplasm] <=> dinitrogen oxide [cytosol]
   Genes: none (spontaneous)

68. SO2 transport via diffusion (periplasm)
   sulfur dioxide [periplasm] <=> sulfur dioxide [cytosol]
   Genes: none (spontaneous)